Pathway: Biosynthesis of nucleotide sugars - Endosymbiont of Bathymodiolus septemdierum
KEGG pathway ebh01250
Organism: Endosymbiont of Bathymodiolus septemdierum (Prokaryotes > Bacteria > other Gammaproteobacteria > unclassified Gammaproteobacteria)
Projected from a reference pathway through KEGG orthologs, so not all of it need apply to this organism.
Class: Pathway map

## UDP-MurNAc biosynthesis, Fru-6P => UDP-MurNAc (module M00995, complete in this genome)
1) D-Fructose 6-phosphate => D-Glucosamine 6-phosphate. L-Glutamine + D-Fructose 6-phosphate <=> L-Glutamate + D-Glucosamine 6-phosphate (R00768, EC 2.6.1.16). Catalysed by glutamine---fructose-6-phosphate transaminase (isomerizing): glmS (BSEPE_1279).
2) D-Glucosamine 6-phosphate => alpha-D-Glucosamine 1-phosphate. alpha-D-Glucosamine 1-phosphate <=> D-Glucosamine 6-phosphate (R02060, EC 5.4.2.10). Catalysed by phosphoglucosamine mutase: glmM (BSEPE_1314).
3) alpha-D-Glucosamine 1-phosphate => N-Acetyl-alpha-D-glucosamine 1-phosphate. Acetyl-CoA + alpha-D-Glucosamine 1-phosphate <=> CoA + N-Acetyl-alpha-D-glucosamine 1-phosphate (R05332, EC 2.3.1.157). Catalysed by bifunctional UDP-N-acetylglucosamine pyrophosphorylase / glucosamine-1-phosphate N-acetyltransferase: glmU (BSEPE_1507).
4) N-Acetyl-alpha-D-glucosamine 1-phosphate => UDP-N-acetyl-alpha-D-glucosamine. UTP + N-Acetyl-alpha-D-glucosamine 1-phosphate <=> Diphosphate + UDP-N-acetyl-alpha-D-glucosamine (R00416, EC 2.7.7.23). Catalysed by bifunctional UDP-N-acetylglucosamine pyrophosphorylase / glucosamine-1-phosphate N-acetyltransferase: glmU.
5) UDP-N-acetyl-alpha-D-glucosamine => UDP-N-acetyl-3-(1-carboxyvinyl)-D-glucosamine. Phosphoenolpyruvate + UDP-N-acetyl-alpha-D-glucosamine <=> UDP-N-acetyl-3-(1-carboxyvinyl)-D-glucosamine + Orthophosphate (R00660, EC 2.5.1.7). Catalysed by UDP-N-acetylglucosamine 1-carboxyvinyltransferase: murA (BSEPE_0809).
6) UDP-N-acetyl-3-(1-carboxyvinyl)-D-glucosamine => UDP-N-acetylmuramate. UDP-N-acetylmuramate + NAD+ <=> UDP-N-acetyl-3-(1-carboxyvinyl)-D-glucosamine + NADH + H+ (R03191, EC 1.3.1.98). Catalysed by UDP-N-acetylmuramate dehydrogenase: murB (BSEPE_1112). Alternatively: UDP-N-acetylmuramate + NADP+ <=> UDP-N-acetyl-3-(1-carboxyvinyl)-D-glucosamine + NADPH + H+ (R03192, EC 1.3.1.98). Catalysed by UDP-N-acetylmuramate dehydrogenase: murB.

## CMP-KDO biosynthesis, ribulose-5P => CMP-KDO (module M00063, complete in this genome)
1) D-Ribulose 5-phosphate => D-Arabinose 5-phosphate. D-Arabinose 5-phosphate <=> D-Ribulose 5-phosphate (R01530, EC 5.3.1.13). Catalysed by arabinose-5-phosphate isomerase: BSEPE_0265.
2) D-Arabinose 5-phosphate => 3-Deoxy-D-manno-octulosonate 8-phosphate. 3-Deoxy-D-manno-octulosonate 8-phosphate + Orthophosphate <=> Phosphoenolpyruvate + D-Arabinose 5-phosphate + H2O (R03254, EC 2.5.1.55). Catalysed by 2-dehydro-3-deoxyphosphooctonate aldolase (KDO 8-P synthase): kdsA (BSEPE_1209).
3) 3-Deoxy-D-manno-octulosonate 8-phosphate => 3-Deoxy-D-manno-octulosonate. 3-Deoxy-D-manno-octulosonate 8-phosphate + H2O <=> 3-Deoxy-D-manno-octulosonate + Orthophosphate (R03350, EC 3.1.3.45). Catalysed by 3-deoxy-D-manno-octulosonate 8-phosphate phosphatase (KDO 8-P phosphatase): kdsC (BSEPE_1488).
4) 3-Deoxy-D-manno-octulosonate => CMP-3-deoxy-D-manno-octulosonate. CTP + 3-Deoxy-D-manno-octulosonate <=> Diphosphate + CMP-3-deoxy-D-manno-octulosonate (R03351, EC 2.7.7.38). Catalysed by 3-deoxy-manno-octulosonate cytidylyltransferase (CMP-KDO synthetase): kdsB (BSEPE_1228).

## UDP-MurNAc biosynthesis, anhMurNAc => UDP-MurNAc (module M00996, complete in this genome)
1) 1,6-Anhydro-N-acetyl-beta-muramate => N-Acetylmuramic acid 6-phosphate. ATP + 1,6-Anhydro-N-acetyl-beta-muramate + H2O <=> ADP + N-Acetylmuramic acid 6-phosphate (R12755, EC 2.7.1.170). Catalysed by anhydro-N-acetylmuramic acid kinase: anmK (BSEPE_0018).
2) N-Acetylmuramic acid 6-phosphate => N-Acetylmuramate. N-Acetylmuramic acid 6-phosphate + H2O <=> N-Acetylmuramate + Orthophosphate (R11785, EC 3.1.3.105). Catalysed by N-acetyl-D-muramate 6-phosphate phosphatase: BSEPE_0969.
3) N-Acetylmuramate => N-Acetylmuramic acid alpha-1-phosphate. N-Acetylmuramate + ATP <=> N-Acetylmuramic acid alpha-1-phosphate + ADP (R11024, EC 2.7.1.221). Catalysed by N-acetylmuramate 1-kinase: BSEPE_0540.
4) N-Acetylmuramic acid alpha-1-phosphate => UDP-N-acetylmuramate. N-Acetylmuramic acid alpha-1-phosphate + UTP <=> UDP-N-acetylmuramate + Diphosphate (R11025, EC 2.7.7.99). Catalysed by N-acetyl-alpha-D-muramate 1-phosphate uridylyltransferase: BSEPE_0539.

## GDP-Man biosynthesis, Fru-6P => GDP-Man (module M01000, complete in this genome)
1) D-Fructose 6-phosphate <=> D-Mannose 6-phosphate. D-Mannose 6-phosphate <=> D-Fructose 6-phosphate (R00772, EC 5.3.1.8). Catalysed by mannose-1-phosphate guanylyltransferase / mannose-6-phosphate isomerase: manC (BSEPE_0687).
2) D-Mannose 6-phosphate <=> D-Mannose 1-phosphate (R01818, EC 5.4.2.8). Catalysed by phosphomannomutase / phosphoglucomutase: pmm- (BSEPE_0826).
3) D-Mannose 1-phosphate => GDP-mannose. GTP + D-Mannose 1-phosphate <=> Diphosphate + GDP-mannose (R00885, EC 2.7.7.13). Catalysed by mannose-1-phosphate guanylyltransferase / mannose-6-phosphate isomerase: manC.

## GDP-L-Fuc biosynthesis, GDP-Man => GDP-L-Fuc (module M01016, complete in this genome)
1) GDP-mannose => GDP-4-dehydro-6-deoxy-D-mannose. GDP-mannose <=> GDP-4-dehydro-6-deoxy-D-mannose + H2O (R00888, EC 4.2.1.47). Catalysed by GDPmannose 4,6-dehydratase: gmd (BSEPE_0690).
2) GDP-4-dehydro-6-deoxy-D-mannose => GDP-L-fucose. GDP-L-fucose + NADP+ <=> GDP-4-dehydro-6-deoxy-D-mannose + NADPH + H+ (R05692, EC 1.1.1.271). Catalysed by GDP-L-fucose synthase: fcl (BSEPE_0691).

## dTDP-L-Rha biosynthesis, Glc-1P => dTDP-L-Rha (module M00793, partly present)
1) D-Glucose 1-phosphate => dTDP-glucose. dTTP + D-Glucose 1-phosphate <=> Diphosphate + dTDP-glucose (R02328, EC 2.7.7.24). Catalysed by glucose-1-phosphate thymidylyltransferase: rfbA (BSEPE_0838).
2) dTDP-glucose => dTDP-4-oxo-6-deoxy-D-glucose. dTDP-glucose <=> dTDP-4-oxo-6-deoxy-D-glucose + H2O (R06513, EC 4.2.1.46). Catalysed by dTDP-glucose 4,6-dehydratase: rfbB (BSEPE_0841).
3) dTDP-4-oxo-6-deoxy-D-glucose <=> dTDP-4-dehydro-beta-L-rhamnose (R06514, EC 5.1.3.13). Catalysed by dTDP-4-dehydrorhamnose 3,5-epimerase: rfbC (BSEPE_0839).
4) dTDP-4-dehydro-beta-L-rhamnose => dTDP-L-rhamnose. Reaction R02777. No gene is listed for this step.

## UDP-Glc biosynthesis, Glc => UDP-Glc (module M00549, partly present)
1) alpha-D-Glucose => alpha-D-Glucose 6-phosphate. Reaction R01786 or R02189. No gene is listed for this step.
2) alpha-D-Glucose 6-phosphate => D-Glucose 1-phosphate. D-Glucose 1-phosphate <=> alpha-D-Glucose 6-phosphate (R00959, EC 5.4.2.2). Catalysed by phosphomannomutase / phosphoglucomutase: pmm-.
3) D-Glucose 1-phosphate => UDP-glucose. UTP + D-Glucose 1-phosphate <=> Diphosphate + UDP-glucose (R00289, EC 2.7.7.9). Catalysed by UTP--glucose-1-phosphate uridylyltransferase: galU (BSEPE_1282).

## Further reactions
  Sedoheptulose 7-phosphate <=> D-glycero-beta-D-manno-Heptose 7-phosphate (R05645, EC 5.3.1.28). Catalysed by D-sedoheptulose 7-phosphate isomerase: gmhA (BSEPE_0243).
  CDP-4-dehydro-6-deoxy-D-glucose => CDP-4-dehydro-3,6-dideoxy-D-glucose. CDP-4-dehydro-3,6-dideoxy-D-glucose + NAD+ + H2O <=> CDP-4-dehydro-6-deoxy-D-glucose + NADH + H+ (R03391, EC 1.17.1.1). Catalysed by CDP-4-dehydro-6-deoxyglucose reductase, E3: BSEPE_0870, BSEPE_1118.
  CDP-4-dehydro-6-deoxy-D-glucose => CDP-4-dehydro-3,6-dideoxy-D-glucose. CDP-4-dehydro-3,6-dideoxy-D-glucose + NADP+ + H2O <=> CDP-4-dehydro-6-deoxy-D-glucose + NADPH + H+ (R03392, EC 1.17.1.1). Catalysed by CDP-4-dehydro-6-deoxyglucose reductase, E3: BSEPE_0870, BSEPE_1118.
  Sedoheptulose 7-phosphate <=> D-glycero-alpha-D-manno-Heptose 7-phosphate (R09769, EC 5.3.1.28). Catalysed by D-sedoheptulose 7-phosphate isomerase: gmhA.
  UDP-glucose <=> UDP-alpha-D-galactose (R00291, EC 5.1.3.2). Catalysed by UDP-glucose 4-epimerase: galE (BSEPE_0706).
  alpha-D-Glucose 6-phosphate <=> D-Fructose 6-phosphate (R13199, EC 5.3.1.9). Catalysed by glucose-6-phosphate isomerase: pgi (BSEPE_1283).
  N-Acetyl-D-glucosamine => N-Acetyl-alpha-D-glucosamine 1-phosphate. N-Acetyl-D-glucosamine + ATP <=> N-Acetyl-alpha-D-glucosamine 1-phosphate + ADP (R08968, EC 2.7.1.162, 2.7.1.-). Catalysed by N-acetylmuramate 1-kinase: BSEPE_0540.

## Modules complete in this genome
  CMP-KDO biosynthesis, ribulose-5P => CMP-KDO (M00063)
  UDP-GlcNAc biosynthesis, prokaryotes, Fru-6P => UDP-GlcNAc (M00909)
  UDP-MurNAc biosynthesis, Fru-6P => UDP-MurNAc (M00995)
  GDP-L-Fuc biosynthesis, GDP-Man => GDP-L-Fuc (M01016)
  UDP-MurNAc biosynthesis, anhMurNAc => UDP-MurNAc (M00996)
  GDP-Man biosynthesis, Fru-6P => GDP-Man (M01000)
